AGORA2 Lactobacillus reuteri MM2 3: Urea cycle
Organism: Lactobacillus reuteri MM2 3
3 reactions and 3 genes.
Reactions are grouped by the subsystem they have in other AGORA2 strains.

1. Acetylornithine deacetylase, reversible (ACODAr), EC 3.5.1.14, 3.5.1.16
   N(2)-acetyl-L-ornithine + H2O ⇌ Acetate + Ornithine  (cytoplasm)
   Genes: 585517.3.peg.1196 or 585517.3.peg.1577

2. ornithine carbamoyltransferase (OCBT), EC 2.1.3.3
   Carbamoyl phosphate + Ornithine ⇌ L-citrulline + H+ + phosphate  (cytoplasm)
   Genes: 585517.3.peg.1142

3. L-Glutamate 5-Semialdehyde Dehydratase (Spontaneous) (G5SADs)
   L-Glutamate 5-semialdehyde → 1-Pyrroline-5-carboxylate + H2O + H+  (cytoplasm)